Glycolysis in an organism or community that the file does not name
Subsystem of SRR9219865.asm1 (Gibbons-Lab/2021_microbiome_course_data), a genome-scale metabolic model of an organism or community that the file does not name. It holds 3 reactions and 3 genes.
The model file names no subsystems; reactions are grouped by the subsystem or pathway that their identifiers have in BiGG, VMH, KEGG or MetaCyc, so a group may be only a fragment of its pathway.

1. Dehydrogluconokinase (2DHGLCK), EC 2.7.1.13
   2-Dehydro-D-gluconate + ATP + 2 H+ -> 6-Phospho-2-dehydro-D-gluconate + ADP  (cytosol)
   Genes: k141_324_6
   Rhea 10788, 10789; KEGG R02658; MetaNetX MNXR94789

2. Phosphogluconate 2 dehydrogenase (PGLCNDH), EC 1.1.1.43
   6-Phospho-2-dehydro-D-gluconate + Nicotinamide adenine dinucleotide phosphate - reduced <-> 6-Phospho-D-gluconate + 2 H+ + Nicotinamide adenine dinucleotide phosphate  (cytosol)
   Genes: k141_701_21
   Rhea 16817, 16818; KEGG R02034; MetaNetX MNXR102540

3. PDH2
   Coenzyme A + FMN C17H19N4O9P + H+ + Pyruvate -> Acetyl-CoA + CO2 + Reduced FMN  (cytosol)
   Genes: k141_1351_7
   Rhea 44140, 44141; MetaNetX MNXR102426